EMBL GEMs Bacillus amyloliquefaciens DSM 7, a genome-scale metabolic model of Bacillus amyloliquefaciens DSM 7: subsystems with one or two reactions
The model file names no subsystems; reactions are grouped by the subsystem or pathway that their identifiers have in BiGG, VMH, KEGG or MetaCyc, so a group may be only a fragment of its pathway.

1 2 Propanediol Catabolism
1. R Propane 1 2 diol dehydratase
   (R)-Propane-1,2-diol => H2O + Propanal  (cytosol)
2. Methylmalonate-semialdehyde dehydrogenase (propanol), EC 1.2.1.87
   CoA + NAD+ + Propanal <=> H+ + NADH + Propanoyl-CoA  (cytosol)
   Genes: WP_013354162.1

Ubiquinone and other terpenoid-quinone biosynthesis
1. 2 succinyl 6 hydroxy 2 4 cyclohexadiene 1 carboxylate synthase, EC 2.2.1.9, 2.5.1.64, 4.1.1.71
   2-Oxoglutarate + H+ + Isochorismate => 2-Succinyl-6-hydroxy-2,4-cyclohexadiene-1-carboxylate + CO2 + Pyruvate  (cytosol)
   Genes: WP_013353289.1

Carbohydrate Metabolism
1. Acetolactate decarboxylase, EC 4.1.1.5
   (S)-2-Acetolactate + H+ => CO2 + R Acetoin  (cytosol)
   Genes: WP_013353838.1

Vitamins & Cofactor Biosynthesis
1. [acyl-carrier-protein] phosphodiesterase, EC 3.1.4.14
   Acyl carrier protein + H2O => Apoprotein + H+ + Pantetheine 4'-phosphate  (cytosol)
   Genes: WP_003151719.1 or WP_013352518.1

Propanoate metabolism
1. Acetyl-CoA synthase (propionate), EC 6.2.1.17
   ATP + CoA + Propionate (n-C3:0) => AMP + Propanoyl-CoA + Diphosphate  (cytosol)
   Genes: WP_013353204.1
2. Propionyl-CoA carboxylase, EC 6.4.1.3
   ATP + Bicarbonate + Propanoyl-CoA => ADP + H+ + (S)-Methylmalonyl-CoA + Phosphate  (cytosol)
   Genes: WP_013352465.1 or WP_013352791.1

Alternate Carbon, Butanediol Metabolism
1. Acetoin dehydrogenase
   CoA + NAD+ + R Acetoin => Acetaldehyde + Acetyl-CoA + H+ + NADH  (cytosol)
   Genes: (WP_013353205.1 and WP_013353206.1 and WP_013353207.1) or (WP_013351408.1 and WP_013351409.1 and WP_013351410.1 and WP_013351411.1)

Pyruvate Met
1. Acylphosphatase (2), EC 3.6.1.7
   Acetyl phosphate + H2O => Acetate + H+ + Phosphate  (cytosol)
   Genes: WP_013351363.1

Purine metabolism (De novo)
1. Phosphoribosylaminoimidazole carboxylase  ATP dependent
   5-amino-1-(5-phospho-D-ribosyl)imidazole + ATP + CO2 + H2O => 5-amino-1-(5-phospho-D-ribosyl)imidazole-4-carboxylate + ADP + 2 H+ + Phosphate  (cytosol)
   Genes: WP_013351274.1 and WP_013351275.1

Stickland Reaction
1. D-alanine transaminase, EC 2.6.1.21
   2-Oxoglutarate + D-Alanine <=> D-Glutamate + Pyruvate  (cytosol)
   Genes: WP_013351677.1

Redox Metabolism
1. Aldehyde dehydrogenase  formaldehyde  NAD, EC 1.2.1.46
   Formaldehyde + H2O + NAD+ => Formate + 2 H+ + NADH  (cytosol)
   Genes: WP_013351336.1 or WP_013352526.1 or WP_013354171.1

ATP-driven transport
1. L-arginine transport via ABC system, EC 3.6.3.21
   ATP [cytosol] + H2O [cytosol] + L-Arginine [extracellular space] => ADP [cytosol] + L-Arginine [cytosol] + H+ [cytosol] + Phosphate [cytosol]
   Genes: WP_013352795.1 and WP_013352796.1 and WP_013352797.1

Glycine, serine and threonine metabolism
1. Betaine-aldehyde dehydrogenase, EC 1.2.1.8
   Betaine aldehyde + H2O + NAD+ => Glycine betaine + 2 H+ + NADH  (cytosol)
   Genes: WP_013353299.1
2. Glycine-cleavage complex, EC 1.4.4.2
   Glycine + H+ + Lipoylprotein => CO2 + S Aminomethyldihydrolipoylprotein  (cytosol)
   Genes: WP_013352855.1 and WP_013352856.1

Other function
1. Choline dehydrogenase  FAD dependent, EC 1.1.99.1
   Choline + FAD => Betaine aldehyde + FADH2  (cytosol)
   Genes: WP_013353298.1

Alternate Carbon and Nitrogen source, Amines and Polyamines Metabolism
1. CHOLINE-SULFATASE-RXN, EC 3.1.6.6
   H2O + Choline sulfate => Choline + H+ + Sulfate  (cytosol)
   Genes: WP_013351370.1

Other Amino Acid Metabolism
1. D amino acid oxidase, EC 1.4.3.3
   D-Alanine + H2O + O2 => Hydrogen peroxide + Ammonium + Pyruvate  (cytosol)
   Genes: WP_013351847.1

Folate biosynthesis
1. Dihydroneopterin aldolase
   Dihydroneopterin => Glycolaldehyde + 2 Amino 4 hydroxy 6 hydroxymethyl 7 8 dihydropteridine  (cytosol)
   Genes: WP_013350785.1

Riboflavin metabolism
1. GTP cyclohydrolase II
   GTP + 3 H2O => Formate + 2 H+ + Diphosphate + 2 5 Diamino 6 hydroxy 4 5 phosphoribosylamino pyrimidine  (cytosol)
   Genes: WP_013352731.1
2. Diaminohydroxyphosphoribosylaminopyrimidine deaminase
   H+ + H2O + 2 5 Diamino 6 hydroxy 4 5 phosphoribosylamino pyrimidine => 5-Amino-6-(5'-phosphoribosylamino)uracil + Ammonium  (cytosol)
   Genes: WP_013352733.1

Fructose and mannose metabolism
1. D Fructose 1 phosphate D glyceraldehyde 3 phosphate lyase, EC 4.1.2.13
   D-Fructose 1-phosphate <=> Dihydroxyacetone phosphate + D-Glyceraldehyde  (cytosol)
   Genes: WP_013353932.1 or WP_013354153.1
2. D sorbitol dehydrogenase  D fructose producing, EC 1.1.1.15
   NAD+ + D-Sorbitol => D-Fructose + H+ + NADH  (cytosol)
   Genes: WP_013351247.1

Methane metabolism
1. Formate dehydrogenase, EC 1.2.1.2
   Formate + NAD+ => CO2 + NADH  (cytosol)
   Genes: (WP_013351909.1 and WP_013353899.1) or (WP_013352498.1 and WP_013353899.1) or (WP_013353899.1 and WP_041481737.1)

Glycolysis
1. GADktpp, EC 1.1.99.3
   FAD [cytosol] + D-Gluconate [periplasm] <=> FADH2 [cytosol] + 2-Dehydro-D-gluconate [periplasm]

One carbon pool by folate
1. Glycine cleavage complex, EC 2.1.2.10
   5,6,7,8-Tetrahydrofolate + S Aminomethyldihydrolipoylprotein => 5,10-Methylenetetrahydrofolate + Ammonium + Dihydrolipolprotein  (cytosol)
   Genes: WP_013352857.1 or (WP_013352857.1 and WP_013353536.1)

Calvin cycle/Pentose phosphate pathway
1. Glyoxalase I; Ni-dependent, EC 4.4.1.5
   (R)-S-Lactoylglutathione <=> Reduced glutathione + Methylglyoxal  (cytosol)
   Genes: WP_013354053.1

Tyrosine metabolism
1. 2-hydroxyhepta-2,4-diene-1,7-dioate isomerase
   2-Hydroxyhepta-2-4-dienedioate <=> 2-Oxohept-3-ene-1,7-dioate  (cytosol)
   Genes: WP_013351771.1

Terpenoid backbone biosynthesis
1. Hydroxymethylglutaryl-CoA lyase, EC 4.1.3.4
   Hydroxymethylglutaryl CoA => Acetoacetate + Acetyl-CoA  (cytosol)
   Genes: WP_013352467.1

Energy Metabolism
1. Ferredoxin NADPH linked hydrogenase
   2 H2 + NADP+ + Ferredoxin (oxidized form 4:2) <=> 3 H+ + NADPH + Ferredoxin (reduced form 4:2)  (cytosol)

ICIT transport
1. Isocitrate transport inout via proton symport
   H+ [extracellular space] + Isocitrate [extracellular space] <=> H+ [cytosol] + Isocitrate [cytosol]
   Genes: WP_013351360.1

Central Metabolism
1. Inositol 2-dehydrogenase, EC 1.1.1.18
   Myo-Inositol + NAD+ => H+ + NADH + 2-Inosose  (cytosol)
   Genes: WP_013353345.1 or WP_013354156.1
2. 3-oxoacid CoA-transferase (Succinyl-CoA: acetoacetate), EC 2.8.3.5
   Acetoacetate + Succinyl-CoA => Acetoacetyl-CoA + Succinate  (cytosol)
   Genes: WP_013352572.1 or (WP_013352454.1 and WP_013352455.1)

Fatty acid elongation
1. B-ketoacyl synthetase (palmitate, n-C16:0), EC 2.3.1.85
   Acetyl-CoA + 20 H+ + 7 Malonyl-CoA + 14 NADPH => 7 CO2 + 8 CoA + 6 H2O + Hexadecanoate (n-C16:0) + 14 NADP+  (cytosol)
   Genes: (WP_013351028.1 and WP_013351817.1 and WP_013351851.1 and WP_013352231.1 and WP_013352232.1) or (fabZ [WP_003151242_1] and WP_013351496.1 and WP_013351724.1 and WP_013351817.1 and WP_013352231.1 and WP_013352232.1)

Channel-type facilitator
1. Potassium transport out via proton antiport
   Potassium [cytosol] + H+ [extracellular space] => H+ [cytosol] + Potassium [extracellular space]
   Genes: WP_013353386.1 or WP_013353387.1 or WP_013353388.1 or WP_013353389.1 or WP_013353391.1 or WP_013353392.1

Laminarine Metabolism
1. Laminarinase (extracellular)
   14 H2O + Laminarin (n=30 repeat units, beta -1,3 glc) => 15 Laminaribiose  (extracellular space)
   Genes: WP_013354107.1

Starch and sucrose metabolism
1. Maltose 6  phosphate glucosidase, EC 3.2.1.122
   H2O + Maltose 6'-phosphate => D-Glucose 6-phosphate + D-Glucose  (cytosol)
   Genes: WP_013351414.1
2. Alpha glucosidase, EC 3.2.1.20
   H2O + Maltose => 2 D-Glucose  (cytosol)
   Genes: WP_013350921.1 or WP_013353354.1

Inositol phosphate metabolism
1. Myo Inositol 1 phosphate synthase, EC 5.5.1.4
   D-Glucose 6-phosphate => 1D-myo-Inositol 1-phosphate  (cytosol)

Inositol Metabolism
1. Methylmalonate-semialdehyde dehydrogenase (malonic semialdehyde), EC 1.2.1.27
   CoA + Malonate semialdehyde + NAD+ => Acetyl-CoA + CO2 + NADH  (cytosol)
   Genes: WP_013354162.1

Biomass and maintenance functions
1. Nucleoside-triphosphatase (ATP), EC 3.6.4.9
   ATP + H2O => ADP + H+ + Phosphate  (cytosol)
   Genes: WP_013350776.1 or WP_013352221.1 or WP_013352934.1
2. ATP maintenance requirement, EC 3.6.1.15, 3.6.1.3, 3.6.1.5
   ATP + H2O => ADP + H+ + Phosphate  (cytosol)
   Genes: none (spontaneous)

Photorespiration/Glyoxylate Degredation
1. Oxalate decarboxylase, EC 4.1.1.2
   H+ + Oxalate => CO2 + Formate  (cytosol)
   Genes: WP_013353579.1

Aromatic Acid Breakdown
1. Phenylacetic acid transport via outer membrane porin
   Phenylacetic acid [extracellular space] <=> Phenylacetic acid [periplasm]
   Genes: WP_013353611.1

Vitamins and Cofactor Biosynthesis
1. Phosphopantothenate-cysteine ligase, EC 6.3.2.5
   D-4'-Phosphopantothenate + CTP + L-Cysteine => N-((R)-4-Phosphopantothenoyl)-L-cysteine + CDP + H+ + Phosphate  (cytosol)
   Genes: WP_013352213.1

Putative Transporters
1. 3-phenylpropionate transport via proton symport, reversible
   H+ [extracellular space] + Phenylpropanoate [extracellular space] <=> H+ [cytosol] + Phenylpropanoate [cytosol]
   Genes: WP_013351998.1

Pyridoxine Metabolism
1. Pyridoxal oxidase, EC 1.4.3.5
   2 Hydrogen peroxide + Pyridoxamine => 2 H2O + Ammonium + 0.5 O2 + Pyridoxal  (cytosol)

Raffinose Metabolism
1. Raffinose hydrolyzing enzyme, EC 3.2.1.26
   H2O + Raffinose => D-Fructose + Melibiose  (cytosol)
   Genes: WP_013353709.1 or WP_013354016.1

Alternate Carbon source
1. Raffinose hydrolase, EC 3.2.1.26
   H2O + Raffinose => D-Fructose + Melibiose  (periplasm)
   Genes: WP_013353709.1

Pentose and glucuronate interconversions
1. RBK Dr, EC 2.7.1.16, 2.7.1.47
   ATP + D-Ribulose => ADP + H+ + D-Ribulose 5-phosphate  (cytosol)
   Genes: WP_013353130.1

Nucleotides
1. Sulfate adenylyltransferase, EC 2.7.7.4
   ATP + H+ + Sulfate => Adenosine 5'-phosphosulfate + Diphosphate  (cytosol)
   Genes: WP_013352203.1

Secondary transporters
1. D sorbitol transport in via proton symport
   H+ [extracellular space] + D-Sorbitol [extracellular space] => H+ [cytosol] + D-Sorbitol [cytosol]
   Genes: WP_044051885.1

Alanine, aspartate and glutamate metabolism
1. Serine-pyruvate aminotransferase, EC 2.6.1.51
   Pyruvate + L-Serine <=> L-Alanine + Hydroxypyruvate  (cytosol)

Lipopolysaccharide biosynthesis
1. DTDP-4-dehydrorhamnose reductase, EC 1.1.1.133
   DTDP-L-rhamnose + NADP+ <=> DTDP-4-dehydro-6-deoxy-L-mannose + H+ + NADPH  (cytosol)
   Genes: WP_013353997.1

Cofactor and Prosthetic Group Metabolism
1. Hydrogen peroxide reductase (thioredoxin), EC 1.11.1.16
   Hydrogen peroxide + Reduced thioredoxin => 2 H2O + Oxidized thioredoxin  (cytosol)
   Genes: (trxA [WP_003152560_1] and WP_013351501.1) or (J5X95_RS11645 [WP_003156200_1] and WP_013354178.1)

Glycine, serine, alanine, and threonine metabolism
1. L-allo-Threonine Aldolase, EC 4.1.2.5
   L-Allo-threonine => Acetaldehyde + Glycine  (cytosol)
   Genes: WP_013352962.1
2. Threonine aldolase, EC 4.1.2.5
   L-Threonine => Acetaldehyde + Glycine  (cytosol)
   Genes: WP_013352962.1

Thiamine metabolism
1. Thiaminase, EC 3.5.99.2
   H2O + Thiamin => 4-Amino-5-hydroxymethyl-2-methylpyrimidine + 4-Methyl-5-(2-hydroxyethyl)-thiazole + H+  (cytosol)
   Genes: WP_013351845.1

Tryptophan metabolism
1. Tryptophan transaminase, EC 2.6.1.27
   2-Oxoglutarate + L-Tryptophan <=> L-Glutamate + Indolepyruvate  (cytosol)
   Genes: WP_013351668.1 or WP_013351822.1 or WP_013353676.1

Aminosugar metabolism
1. UDP-N-acetyl-D-glucosamine 2-epimerase (Hydrolysis), EC 5.1.3.7
   H2O + UDP-N-acetyl-D-glucosamine => N-Acetyl-D-mannosamine + H+ + UDP  (cytosol)
   Genes: WP_013353803.1

UREA CYCLE
1. Urease, EC 3.5.1.5
   2 H+ + H2O + Urea => CO2 + 2 Ammonium  (cytosol)
   Genes: WP_013353894.1 and WP_013353895.1 and WP_013353896.1